A KEGG organism pathway
Organism: Escherichia coli clone D i14 (Prokaryotes > Bacteria > Enterobacteria > Escherichia)
Derived from the reference map by orthology, which does not show that the pathway is active here.

Reactions:
- 3-Oxo-OPC8-CoA => OPC6-CoA. OPC6-CoA + Acetyl-CoA <=> CoA + 3-Oxo-OPC8-CoA (R07891, EC 2.3.1.16). Catalysed by acetyl-CoA acyltransferase: fadI (i14_2684), fadA (i14_4386).
- 3-Oxo-OPC6-CoA => OPC4-CoA. OPC4-CoA + Acetyl-CoA <=> CoA + 3-Oxo-OPC6-CoA (R07895, EC 2.3.1.16). Catalysed by acetyl-CoA acyltransferase: fadI, fadA.
- 3-Oxo-OPC4-CoA => (+)-7-Isojasmonic acid CoA. (+)-7-Isojasmonic acid CoA + Acetyl-CoA <=> CoA + 3-Oxo-OPC4-CoA (R07899, EC 2.3.1.16). Catalysed by acetyl-CoA acyltransferase: fadI, fadA.
- Phosphatidylcholine => (9Z,12Z,15Z)-Octadecatrienoic acid. Phosphatidylcholine + H2O <=> 1-Acyl-sn-glycero-3-phosphocholine + (9Z,12Z,15Z)-Octadecatrienoic acid (R07859, EC 3.1.1.4). Catalysed by phospholipase A1/A2: pldA (i14_4336).
- Phosphatidylcholine => (9Z,12Z,15Z)-Octadecatrienoic acid. Phosphatidylcholine + H2O <=> 2-Acyl-sn-glycero-3-phosphocholine + (9Z,12Z,15Z)-Octadecatrienoic acid (R07860, EC 3.1.1.32). Catalysed by phospholipase A1/A2: pldA.

Compounds on the reference map, across all species:
Phosphatidylcholine; (9S,13S,15Z)-12-Oxophyto-10,15-dienoate; (9Z,15Z)-(13S)-12,13-Epoxyoctadeca-9,11,15-trienoic acid; (9S,13S,15Z)-12-Oxo-10,11-dihydrophyto-15-enoate; 13(S)-HPOT; (9Z,12Z,15Z)-Octadecatrienoic acid; (-)-Jasmonic acid; 3-Hexenol; Methyl jasmonate; Stearidonic acid; Traumatic acid; Traumatin; 3-Hexenal; 12-Oxo-9(Z)-dodecenoic acid; 13(S)-HOT; (+)-7-Isojasmonic acid; (+)-7-Isomethyljasmonate; Etherolenic acid; Colnelenic acid; 9(S)-HPOT; 9-Oxononanoic acid; 3,6-Nonadienal; 9,10-EOT; 10-OPDA; 9(S)-HOT; OPC8-CoA; trans-2-Enoyl-OPC8-CoA; 3-Oxo-OPC8-CoA; OPC6-CoA; trans-2-Enoyl-OPC6-CoA; 3-Oxo-OPC6-CoA; OPC4-CoA; trans-2-Enoyl-OPC4-CoA; 3-Oxo-OPC4-CoA; (+)-7-Isojasmonic acid CoA; 2(R)-HPOT; 2(R)-HOT; Heptadecatrienal; Norlinolenic acid; Volicitin; 17-Hydroxylinolenic acid; (3Z)-Hex-3-en-1-yl acetate; 9-Hydroxy-12-oxo-10(E),15(Z)-octadecadienoic acid; 9-Hydroxy-12-oxo-15(Z)-octadecenoic acid

Name of this pathway: alpha-Linolenic acid metabolism - Escherichia coli clone D i14
KEGG pathway elc00592
Class: Metabolism > Lipid metabolism
